Pyruvate metabolism in Faecalibacterium prausnitzii
Subsystem of Faecalibacterium_prausnitzii_SL3_3_kbase_refined (hzauzqy/Exogenous-Nutrients), a genome-scale metabolic model of Faecalibacterium prausnitzii. It holds 21 reactions and 20 genes.

reaction | equation | compartment | EC | gene rule | PMID
ACALD: acetaldehyde dehydrogenase (acetylating) | Acetaldehyde + CoA + NAD+ <-> Acetyl-CoA + H+ + NADH | cytosol | 1.2.1.10 | Faecalibacterium_prausnitzii_SL3_3.fna_assembly.RAST.CDS.1876 | -
ACCOACL: Acetyl-CoA:carbon-dioxide ligase (ADP-forming) | Acetyl-CoA + Carboxybiotin-carboxyl-carrier protein -> Holocarboxylase (biotin covalent bound to Lys residue of apoC) + Malonyl-CoA | cytosol | - | (Faecalibacterium_prausnitzii_SL3_3.fna_assembly.RAST.CDS.1598 or Faecalibacterium_prausnitzii_SL3_3.fna_assembly.RAST.CDS.3230) and (Faecalibacterium_prausnitzii_SL3_3.fna_assembly.RAST.CDS.1599 or Faecalibacterium_prausnitzii_SL3_3.fna_assembly.RAST.CDS.3230) | -
POR4: Pyruvate-flavodoxin oxidoreductase (EC 1.2.7.-) | Acetyl-CoA + CO2 + Reduced ferredoxin <-> CoA + Oxidized ferredoxin + H+ + Pyruvate | cytosol | - | Faecalibacterium_prausnitzii_SL3_3.fna_assembly.RAST.CDS.976 | -
ACHBS: 2-aceto-2-hydroxybutanoate synthase | 2-Oxobutanoate + H+ + Pyruvate -> (S)-2-Aceto-2-hydroxybutanoate + CO2 | cytosol | 2.2.1.6 | Faecalibacterium_prausnitzii_SL3_3.fna_assembly.RAST.CDS.1715 or Faecalibacterium_prausnitzii_SL3_3.fna_assembly.RAST.CDS.1716 | -
LDH_D: D-Lactate Dehydrogenase | D-lactate + NAD+ <-> H+ + NADH + Pyruvate | cytosol | 1.1.1.28 | - | -
PFL: pyruvate formate lyase | CoA + Pyruvate -> Acetyl-CoA + Formate | cytosol | 2.3.1.54 | Faecalibacterium_prausnitzii_SL3_3.fna_assembly.RAST.CDS.1341 | -
PTAr: phosphotransacetylase | Acetyl-CoA + phosphate <-> Acetyl phosphate + CoA | cytosol | 2.3.1.8 | Faecalibacterium_prausnitzii_SL3_3.fna_assembly.RAST.CDS.3008 or Faecalibacterium_prausnitzii_SL3_3.fna_assembly.RAST.CDS.3007 | -
ACKr: acetate kinase | Acetate + ATP <-> Acetyl phosphate + ADP | cytosol | 2.7.2.1, 2.7.2.15 | Faecalibacterium_prausnitzii_SL3_3.fna_assembly.RAST.CDS.1483 | -
ACYP_2: acylphosphatase (2) | Acetyl phosphate + H2O -> Acetate + H+ + phosphate | cytosol | 3.6.1.7 | Faecalibacterium_prausnitzii_SL3_3.fna_assembly.RAST.CDS.929 | -
ALCD19: alcohol dehydrogenase (glycerol) | D-Glyceraldehyde + H+ + NADH <-> Glycerol + NAD+ | cytosol | 1.1.1.21, 1.1.1.72 | Faecalibacterium_prausnitzii_SL3_3.fna_assembly.RAST.CDS.1876 | -
ALCD22_D: Alcohol Dehydrogenase (D-Lactaldehyde) | (R)-lactaldehyde + NAD+ -> H+ + methylglyoxal + NADH | cytosol | - | Faecalibacterium_prausnitzii_SL3_3.fna_assembly.RAST.CDS.3036 or Faecalibacterium_prausnitzii_SL3_3.fna_assembly.RAST.CDS.3036 | -
ALR2: Aldose Reductase (Methylglyoxal) | H+ + methylglyoxal + NADPH -> hydroxyacetone + NADP+ | cytosol | 1.1.1, 1.1.1.- | Faecalibacterium_prausnitzii_SL3_3.fna_assembly.RAST.CDS.2934 | -
ALCD4: alcohol dehydrogenase (butanol) | butanol + NAD+ <-> Butanal + H+ + NADH | cytosol | 1.1.1, 1.1.1.- | Faecalibacterium_prausnitzii_SL3_3.fna_assembly.RAST.CDS.2934 | -
ALCDPPAL: alcohol dehydrogenase Propanal | H+ + NADH + Propanal <-> NAD+ + 1-Propanol | cytosol | - | Faecalibacterium_prausnitzii_SL3_3.fna_assembly.RAST.CDS.1876 | -
DHAPT: Dihydroxyacetone phosphotransferase | glycerone + Phosphoenolpyruvate -> Dihydroxyacetone phosphate + Pyruvate | cytosol | 2.7.1.121 | Faecalibacterium_prausnitzii_SL3_3.fna_assembly.RAST.CDS.1966 | -
MGSA: Methylglyoxal Synthase | Dihydroxyacetone phosphate -> methylglyoxal + phosphate | cytosol | 4.2.3.3 | Faecalibacterium_prausnitzii_SL3_3.fna_assembly.RAST.CDS.3156 or Faecalibacterium_prausnitzii_SL3_3.fna_assembly.RAST.CDS.2321 | -
GLYOX: Hydroxyacylglutathione Hydrolase | H2O + (R)-S-lactoylglutathionate(1-) -> Reduced glutathione + H+ + D-lactate | cytosol | 3.1.2.6 | Faecalibacterium_prausnitzii_SL3_3.fna_assembly.RAST.CDS.1617 | -
L_LACD: L-Lactate dehydrogenase, irreversible | 2 Ferricytochrome c + L-lactate -> 2 Ferrocytochrome C + 2 H+ + Pyruvate | cytosol | - | Faecalibacterium_prausnitzii_SL3_3.fna_assembly.RAST.CDS.700 | -
L_LACD2: L-Lactate dehydrogenase (ubiquinone) | L-lactate + Ubiquinone-8 -> Pyruvate + Ubiquinol-8 | cytosol | 1.1.2.3 | Faecalibacterium_prausnitzii_SL3_3.fna_assembly.RAST.CDS.700 | -
L_LACD3: L-Lactate dehydrogenase (menaquinone) | L-lactate + Menaquinone 8 -> Menaquinol 8 + Pyruvate | cytosol | 1.1.2.3 | Faecalibacterium_prausnitzii_SL3_3.fna_assembly.RAST.CDS.700 | -
ME2: Malic Enzyme (NADP) | L-malate + NADP+ -> CO2 + NADPH + Pyruvate | cytosol | 1.1.1.40 | Faecalibacterium_prausnitzii_SL3_3.fna_assembly.RAST.CDS.1278 | -

Genes: Faecalibacterium_prausnitzii_SL3_3.fna_assembly.RAST.CDS.1876, Faecalibacterium_prausnitzii_SL3_3.fna_assembly.RAST.CDS.1598, Faecalibacterium_prausnitzii_SL3_3.fna_assembly.RAST.CDS.3230, Faecalibacterium_prausnitzii_SL3_3.fna_assembly.RAST.CDS.1599, Faecalibacterium_prausnitzii_SL3_3.fna_assembly.RAST.CDS.1715, Faecalibacterium_prausnitzii_SL3_3.fna_assembly.RAST.CDS.1716, Faecalibacterium_prausnitzii_SL3_3.fna_assembly.RAST.CDS.1483, Faecalibacterium_prausnitzii_SL3_3.fna_assembly.RAST.CDS.929, Faecalibacterium_prausnitzii_SL3_3.fna_assembly.RAST.CDS.3036, Faecalibacterium_prausnitzii_SL3_3.fna_assembly.RAST.CDS.2934, Faecalibacterium_prausnitzii_SL3_3.fna_assembly.RAST.CDS.1966, Faecalibacterium_prausnitzii_SL3_3.fna_assembly.RAST.CDS.1617, Faecalibacterium_prausnitzii_SL3_3.fna_assembly.RAST.CDS.700, Faecalibacterium_prausnitzii_SL3_3.fna_assembly.RAST.CDS.1278, Faecalibacterium_prausnitzii_SL3_3.fna_assembly.RAST.CDS.3156, Faecalibacterium_prausnitzii_SL3_3.fna_assembly.RAST.CDS.2321, Faecalibacterium_prausnitzii_SL3_3.fna_assembly.RAST.CDS.1341, Faecalibacterium_prausnitzii_SL3_3.fna_assembly.RAST.CDS.976, Faecalibacterium_prausnitzii_SL3_3.fna_assembly.RAST.CDS.3008, Faecalibacterium_prausnitzii_SL3_3.fna_assembly.RAST.CDS.3007